UMP biosynthesis I in Fusobacterium periodonticum
Subsystem of Generated by homology with MetaCyc database (JunGeng/Microbiota-D3), a genome-scale metabolic model of Fusobacterium periodonticum. It holds 5 reactions and 6 genes.

- (S)-dihydroorotate + H2O ⇌ N-carbamoyl-L-aspartate + H+ in the system. dihydroorotase;dihydrooratase (EC 3.5.2.3), encoded by WP_008793319.1. Rhea 24299; KEGG R01993.
- carbamoyl phosphate + L-aspartate ⇌ N-carbamoyl-L-aspartate + H+ + phosphate in the system. aspartate carbamoyltransferase;aspartate transcarbamylase (EC 2.1.3.2), encoded by WP_008793318.1. Rhea 20016; KEGG R01397.
- 2 ATP + L-glutamine + hydrogencarbonate + H2O → 2 ADP + carbamoyl phosphate + L-glutamate + 2 H+ + phosphate in the system. carbamoyl phosphate synthase;carbamoyl-phosphate synthetase;carbamoyl phosphate synthetase;glutamine-dependent carbamoyl-phosphate synthase;carbamoyl-phosphate synthase (glutamine-hydrolysing) (EC 6.3.5.5), encoded by WP_005966850.1 or WP_008793320.1. Rhea 18634; KEGG R00575.
- orotidine 5'-phosphate + H+ → CO2 + UMP in the system. orotidine-5'-phosphate decarboxylase;orotidine 5'-phosphate decarboxylase (EC 4.1.1.23), encoded by WP_008793326.1. Rhea 11597; KEGG R00965.
- orotidine 5'-phosphate + diphosphate ⇌ orotate + 5-phospho-alpha-D-ribose 1-diphosphate in the system. orotate phosphoribosyltransferase (EC 2.4.2.10), encoded by WP_005966861.1. Rhea 10383; KEGG R01870.

Genes: WP_008793319.1, WP_008793318.1, WP_005966850.1, WP_008793320.1, WP_008793326.1, WP_005966861.1